Pathway: Microbial metabolism in diverse environments - Staphylococcus felis
KEGG pathway sfq01120
Organism: Staphylococcus felis (Prokaryotes > Bacteria > Bacilli > Staphylococcus)
Derived from the reference map by orthology, which does not show that the pathway is active here.
Only part of this genome's gene assignments is listed here.
Class: Pathway map

[Pentose phosphate pathway (Pentose phosphate cycle) (module M00004, complete in this genome)]
(1) beta-D-Glucose 6-phosphate <=> D-Glucono-1,5-lactone 6-phosphate. beta-D-Glucose 6-phosphate + NADP+ <=> D-Glucono-1,5-lactone 6-phosphate + NADPH + H+ (R02736, EC 1.1.1.363, 1.1.1.49). Catalysed by glucose-6-phosphate 1-dehydrogenase: C7J90_09095. Alternatively: beta-D-Glucose 6-phosphate + NAD+ <=> D-Glucono-1,5-lactone 6-phosphate + NADH + H+ (R10907, EC 1.1.1.363). Catalysed by glucose-6-phosphate 1-dehydrogenase: C7J90_09095.
(2) D-Glucono-1,5-lactone 6-phosphate <=> 6-Phospho-D-gluconate. D-Glucono-1,5-lactone 6-phosphate + H2O <=> 6-Phospho-D-gluconate (R02035, EC 3.1.1.31). Catalysed by 6-phosphogluconolactonase: C7J90_11545.
(3) 6-Phospho-D-gluconate <=> D-Ribulose 5-phosphate. 6-Phospho-D-gluconate + NADP+ <=> D-Ribulose 5-phosphate + CO2 + NADPH + H+ (R01528, EC 1.1.1.44). Catalysed by 6-phosphogluconate dehydrogenase: C7J90_09105. Alternatively: 6-Phospho-D-gluconate + NAD+ <=> D-Ribulose 5-phosphate + CO2 + NADH + H+ (R10221, EC 1.1.1.343). Catalysed by 6-phosphogluconate dehydrogenase: C7J90_09105.
(4) D-Ribulose 5-phosphate <=> D-Xylulose 5-phosphate (R01529, EC 5.1.3.1). Catalysed by ribulose-phosphate 3-epimerase: C7J90_07875.
(5) From the product of step 3: D-Ribulose 5-phosphate <=> D-Ribose 5-phosphate. D-Ribose 5-phosphate <=> D-Ribulose 5-phosphate (R01056, EC 5.3.1.6). Catalysed by ribose 5-phosphate isomerase A: C7J90_05440.
(6) D-Ribose 5-phosphate + D-Xylulose 5-phosphate <=> Sedoheptulose 7-phosphate + D-Glyceraldehyde 3-phosphate. Sedoheptulose 7-phosphate + D-Glyceraldehyde 3-phosphate <=> D-Ribose 5-phosphate + D-Xylulose 5-phosphate (R01641, EC 2.2.1.1). Catalysed by transketolase: tkt (C7J90_08485).
(7) Sedoheptulose 7-phosphate + D-Glyceraldehyde 3-phosphate <=> D-Erythrose 4-phosphate + D-Fructose 6-phosphate (R08575, EC 2.2.1.2). Catalysed by transaldolase: C7J90_10415.
(8) D-Erythrose 4-phosphate + D-Xylulose 5-phosphate <=> D-Fructose 6-phosphate + D-Glyceraldehyde 3-phosphate. D-Fructose 6-phosphate + D-Glyceraldehyde 3-phosphate <=> D-Erythrose 4-phosphate + D-Xylulose 5-phosphate (R01067, EC 2.2.1.1). Catalysed by transketolase: tkt.
(9) D-Fructose 6-phosphate <=> alpha-D-Glucose 6-phosphate. alpha-D-Glucose 6-phosphate <=> D-Fructose 6-phosphate (R13199, EC 5.3.1.9). Catalysed by glucose-6-phosphate isomerase: C7J90_06570.
(10) alpha-D-Glucose 6-phosphate <=> beta-D-Glucose 6-phosphate (R02739, EC 5.3.1.9). Catalysed by glucose-6-phosphate isomerase: C7J90_06570.

[Formaldehyde assimilation, ribulose monophosphate pathway (module M00345, complete in this genome)]
(1) D-Ribulose 5-phosphate + Formaldehyde <=> D-arabino-Hex-3-ulose 6-phosphate (R05338, EC 4.1.2.43). Catalysed by 3-hexulose-6-phosphate synthase: hxlA (C7J90_01805).
(2) D-arabino-Hex-3-ulose 6-phosphate <=> D-Fructose 6-phosphate (R05339, EC 5.3.1.27). Catalysed by 6-phospho-3-hexuloisomerase: hxlB (C7J90_01800).
(3) D-Fructose 6-phosphate <=> D-Fructose 1,6-bisphosphate. ATP + D-Fructose 6-phosphate <=> ADP + D-Fructose 1,6-bisphosphate (R00756, EC 2.7.1.11). Catalysed by 6-phosphofructokinase 1: pfkA (C7J90_10030).
(4) D-Fructose 1,6-bisphosphate <=> D-Glyceraldehyde 3-phosphate. D-Fructose 1,6-bisphosphate <=> Glycerone phosphate + D-Glyceraldehyde 3-phosphate (R01068, EC 4.1.2.13). Catalysed by fructose-bisphosphate aldolase, class I: C7J90_04085; fructose-bisphosphate aldolase, class II: fba (C7J90_00300).

[Assimilatory sulfate reduction, sulfate => H2S (module M00176, complete in this genome)]
(1) Sulfate <=> Adenylyl sulfate. ATP + Sulfate <=> Diphosphate + Adenylyl sulfate (R00529, EC 2.7.7.4). Catalysed by sulfate adenylyltransferase: sat (C7J90_06395).
(2) Adenylyl sulfate <=> 3'-Phosphoadenylyl sulfate. ATP + Adenylyl sulfate <=> ADP + 3'-Phosphoadenylyl sulfate (R00509, EC 2.7.1.25). Catalysed by adenylylsulfate kinase: cysC (C7J90_06400).
(3) 3'-Phosphoadenylyl sulfate <=> Sulfite. Thioredoxin + 3'-Phosphoadenylyl sulfate <=> Thioredoxin disulfide + Sulfite + Adenosine 3',5'-bisphosphate (R02021, EC 1.8.4.8). Catalysed by phosphoadenosine phosphosulfate reductase: C7J90_06360.
(4) Sulfite <=> Hydrogen sulfide. Hydrogen sulfide + 3 NADP+ + 3 H2O <=> Sulfite + 3 NADPH + 3 H+ (R00858, EC 1.8.1.2). Catalysed by sulfite reductase (NADPH) flavoprotein alpha-component: C7J90_06365; sulfite reductase (NADPH) hemoprotein beta-component: C7J90_06370.

[Phosphate acetyltransferase-acetate kinase pathway, acetyl-CoA => acetate (module M00579, complete in this genome)]
(1) Acetyl-CoA <=> Acetyl phosphate. Acetyl-CoA + Orthophosphate <=> CoA + Acetyl phosphate (R00230, EC 2.3.1.8). Catalysed by phosphate acetyltransferase: pta (C7J90_01730).
(2) Acetyl phosphate <=> Acetate. ATP + Acetate <=> ADP + Acetyl phosphate (R00315, EC 2.7.2.1). Catalysed by acetate kinase: C7J90_10090.

[Reductive pentose phosphate cycle (Calvin cycle) (module M00165, partly present)]
(1) CO2 + D-Ribulose 1,5-bisphosphate <=> 3-Phospho-D-glycerate. Reaction R00024.
(2) 3-Phospho-D-glycerate <=> 3-Phospho-D-glyceroyl phosphate. ATP + 3-Phospho-D-glycerate <=> ADP + 3-Phospho-D-glyceroyl phosphate (R01512, EC 2.7.2.3). Catalysed by phosphoglycerate kinase: pgk (C7J90_00750).
(3) 3-Phospho-D-glyceroyl phosphate <=> D-Glyceraldehyde 3-phosphate. D-Glyceraldehyde 3-phosphate + Orthophosphate + NAD+ <=> 3-Phospho-D-glyceroyl phosphate + NADH + H+ (R01061, EC 1.2.1.12, 1.2.1.59). Catalysed by glyceraldehyde 3-phosphate dehydrogenase (phosphorylating): gap (C7J90_00755); glyceraldehyde-3-phosphate dehydrogenase (NAD(P)+) (phosphorylating): C7J90_09985. Alternatively: D-Glyceraldehyde 3-phosphate + Orthophosphate + NADP+ <=> 3-Phospho-D-glyceroyl phosphate + NADPH + H+ (R01063, EC 1.2.1.59). Catalysed by glyceraldehyde-3-phosphate dehydrogenase (NAD(P)+) (phosphorylating): C7J90_09985.
(4) D-Glyceraldehyde 3-phosphate <=> Glycerone phosphate (R01015, EC 5.3.1.1). Catalysed by triosephosphate isomerase (TIM): C7J90_00745.
(5) D-Glyceraldehyde 3-phosphate + Glycerone phosphate <=> D-Fructose 1,6-bisphosphate. Reaction R01068 (C7J90_04085, fba), as in step 4 of module M00345.
(6) D-Fructose 1,6-bisphosphate <=> D-Fructose 6-phosphate. D-Fructose 1,6-bisphosphate + H2O <=> D-Fructose 6-phosphate + Orthophosphate (R00762, EC 3.1.3.11). Catalysed by fructose-1,6-bisphosphatase III: C7J90_04875.
(7) D-Fructose 6-phosphate + D-Glyceraldehyde 3-phosphate <=> D-Erythrose 4-phosphate + D-Xylulose 5-phosphate. Reaction R01067 (tkt), as in step 8 of module M00004.
(8) D-Erythrose 4-phosphate + Glycerone phosphate <=> Sedoheptulose 1,7-bisphosphate. Sedoheptulose 1,7-bisphosphate <=> Glycerone phosphate + D-Erythrose 4-phosphate (R01829, EC 4.1.2.13). Catalysed by fructose-bisphosphate aldolase, class I: C7J90_04085; fructose-bisphosphate aldolase, class II: fba.
(9) From the product of step 7: D-Erythrose 4-phosphate + D-Fructose 6-phosphate <=> Sedoheptulose 7-phosphate + D-Glyceraldehyde 3-phosphate. Reaction R08575 (C7J90_10415), as in step 7 of module M00004.
(10) From the product of step 8: Sedoheptulose 1,7-bisphosphate <=> Sedoheptulose 7-phosphate. Reaction R01845.
(11) Sedoheptulose 7-phosphate + D-Glyceraldehyde 3-phosphate <=> D-Ribose 5-phosphate + D-Xylulose 5-phosphate. Reaction R01641 (tkt), as in step 6 of module M00004.
(12) D-Ribose 5-phosphate <=> D-Ribulose 5-phosphate. Reaction R01056 (C7J90_05440), as in step 5 of module M00004.
(13) From the product of step 11: D-Xylulose 5-phosphate <=> D-Ribulose 5-phosphate. Reaction R01529 (C7J90_07875), as in step 4 of module M00004.
(14) D-Ribulose 5-phosphate <=> D-Ribulose 1,5-bisphosphate. Reaction R01523.

[Reductive citrate cycle (Arnon-Buchanan cycle) (module M00173, partly present)]
(1) Acetyl-CoA <=> Pyruvate. 2 Reduced ferredoxin + Acetyl-CoA + CO2 + 2 H+ <=> 2 Oxidized ferredoxin + Pyruvate + CoA (R01196, EC 1.2.7.11). Catalysed by 2-oxoglutarate/2-oxoacid ferredoxin oxidoreductase subunit alpha: C7J90_08255; 2-oxoglutarate/2-oxoacid ferredoxin oxidoreductase subunit beta: C7J90_08260.
(2) Pyruvate <=> Phosphoenolpyruvate. ATP + Pyruvate + Orthophosphate <=> AMP + Phosphoenolpyruvate + Diphosphate (R00206, EC 2.7.9.1). Catalysed by pyruvate, orthophosphate dikinase: C7J90_02500.
(3) Phosphoenolpyruvate <=> Oxaloacetate. Reaction R00345.
Alternative to steps 2-3: Pyruvate <=> Oxaloacetate. ATP + Pyruvate + HCO3- <=> ADP + Orthophosphate + Oxaloacetate (R00344, EC 6.4.1.1). Catalysed by pyruvate carboxylase: C7J90_07395.
(4) Oxaloacetate <=> (S)-Malate. (S)-Malate + NAD+ <=> Oxaloacetate + NADH + H+ (R00342, EC 1.1.1.37). Catalysed by malate dehydrogenase: mdh (C7J90_01265).
(5) (S)-Malate <=> Fumarate. (S)-Malate <=> Fumarate + H2O (R01082, EC 4.2.1.2). Catalysed by fumarate hydratase, class II: fumC (C7J90_10680).
(6) Fumarate <=> Succinate. Quinone + Succinate <=> Hydroquinone + Fumarate (R02164, EC 1.3.5.1). Catalysed by succinate dehydrogenase flavoprotein subunit: C7J90_07525; succinate dehydrogenase iron-sulfur subunit: C7J90_07530.
(7) Succinate <=> Succinyl-CoA. ATP + Succinate + CoA <=> ADP + Orthophosphate + Succinyl-CoA (R00405, EC 6.2.1.5). Catalysed by succinyl-CoA synthetase alpha subunit: C7J90_08035; succinyl-CoA synthetase beta subunit: C7J90_08030.
(8) Succinyl-CoA <=> 2-Oxoglutarate. 2 Reduced ferredoxin + Succinyl-CoA + CO2 + 2 H+ <=> 2 Oxidized ferredoxin + 2-Oxoglutarate + CoA (R01197, EC 1.2.7.11, 1.2.7.3). Catalysed by 2-oxoglutarate/2-oxoacid ferredoxin oxidoreductase subunit alpha: C7J90_08255; 2-oxoglutarate/2-oxoacid ferredoxin oxidoreductase subunit beta: C7J90_08260.
(9) 2-Oxoglutarate <=> Isocitrate. Isocitrate + NADP+ <=> 2-Oxoglutarate + CO2 + NADPH + H+ (R00267, EC 1.1.1.42). Catalysed by isocitrate dehydrogenase: C7J90_10015.
(10) Isocitrate <=> cis-Aconitate. Isocitrate <=> cis-Aconitate + H2O (R01900, EC 4.2.1.3). Catalysed by aconitate hydratase A / 2-methylisocitrate dehydratase: acnA (C7J90_08535).
(11) cis-Aconitate <=> Citrate. Citrate <=> cis-Aconitate + H2O (R01325, EC 4.2.1.3). Catalysed by aconitate hydratase A / 2-methylisocitrate dehydratase: acnA.
(12) Citrate <=> (3S)-Citryl-CoA. Reaction R01322.
(13) (3S)-Citryl-CoA <=> Oxaloacetate + Acetyl-CoA. Reaction R00354.

[Methylcitrate cycle (module M00982, partly present)]
(1) Oxaloacetate + Propanoyl-CoA <=> 2-Methylcitrate. 2-Methylcitrate + CoA <=> Propanoyl-CoA + Oxaloacetate + H2O (R00931, EC 2.3.3.5). Catalysed by 2-methylcitrate synthase: C7J90_10020.
(2) 2-Methylcitrate <=> 2-Methyl-trans-aconitate. Reaction R11263.
(3) 2-Methyl-trans-aconitate <=> (Z)-But-2-ene-1,2,3-tricarboxylate. Reaction R11264.
(4) (Z)-But-2-ene-1,2,3-tricarboxylate <=> (2S,3R)-3-Hydroxybutane-1,2,3-tricarboxylate. (2S,3R)-3-Hydroxybutane-1,2,3-tricarboxylate <=> (Z)-But-2-ene-1,2,3-tricarboxylate + H2O (R04425, EC 4.2.1.99). Catalysed by aconitate hydratase A / 2-methylisocitrate dehydratase: acnA.
(5) (2S,3R)-3-Hydroxybutane-1,2,3-tricarboxylate <=> Succinate. Reaction R00409.
(6) Succinate <=> Fumarate. Reaction R02164 (C7J90_07525, C7J90_07530), as in step 6 of module M00173.
(7) Fumarate <=> (S)-Malate. Reaction R01082 (fumC), as in step 5 of module M00173.
(8) (S)-Malate <=> Oxaloacetate. Reaction R00342 (mdh), as in step 4 of module M00173. Alternatively: (S)-Malate + Quinone <=> Oxaloacetate + Hydroquinone (R00361, EC 1.1.5.4). Catalysed by malate dehydrogenase (quinone): mqo (C7J90_03975), mqo (C7J90_05200).

[Assimilatory nitrate reduction, nitrate => ammonia (module M00531, partly present)]
(1) Nitrate <=> Nitrite. Nitrite + Acceptor + H2O <=> Nitrate + Reduced acceptor (R00798, EC 1.7.99.-). Catalysed by nitrate reductase / nitrite oxidoreductase, alpha subunit: C7J90_05055; nitrate reductase / nitrite oxidoreductase, beta subunit: narH (C7J90_05060); nitrate reductase gamma subunit: narI (C7J90_05070).
(2) Nitrite <=> Ammonia. Ammonia + 3 NAD+ + 2 H2O <=> Nitrite + 3 NADH + 3 H+ (R00787, EC 1.7.1.4). Catalysed by nitrite reductase [NAD(P)H] small subunit: nirD (C7J90_05040); nitrite reductase [NAD(P)H] large subunit: C7J90_05035. Alternatively: Ammonia + 3 NADP+ + 2 H2O <=> Nitrite + 3 NADPH + 3 H+ (R00789, EC 1.7.1.4). Catalysed by nitrite reductase [NAD(P)H] small subunit: nirD; nitrite reductase [NAD(P)H] large subunit: C7J90_05035.

[Further reactions]
Acetyl-CoA <=> Malonyl-CoA. ATP + Acetyl-CoA + HCO3- <=> ADP + Orthophosphate + Malonyl-CoA (R00742, EC 6.4.1.2). Catalysed by acetyl-CoA carboxylase, biotin carboxylase subunit: accC (C7J90_09185), C7J90_09595; acetyl-CoA carboxylase carboxyl transferase subunit alpha: C7J90_10035; acetyl-CoA carboxylase carboxyl transferase subunit beta: C7J90_10040; acetyl-CoA carboxylase biotin carboxyl carrier protein: accB (C7J90_09190), C7J90_09600.
Propenoyl-CoA <=> Propanoyl-CoA. Propanoyl-CoA + NADP+ <=> Propenoyl-CoA + NADPH + H+ (R00919, EC 1.3.1.-). Catalysed by acrylyl-CoA reductase (NADPH): C7J90_05180.
Acetoacetyl-CoA <=> Acetyl-CoA. 2 Acetyl-CoA <=> CoA + Acetoacetyl-CoA (R00238, EC 2.3.1.9). Catalysed by acetyl-CoA C-acetyltransferase: C7J90_05235.
Acetaldehyde <=> Acetyl-CoA. Acetaldehyde + CoA + NAD+ <=> Acetyl-CoA + NADH + H+ (R00228, EC 1.2.1.10). Catalysed by acetaldehyde dehydrogenase / alcohol dehydrogenase: C7J90_03455.
Oxaloacetate + Acetyl-CoA <=> Citrate. Citrate + CoA <=> Acetyl-CoA + H2O + Oxaloacetate (R00351, EC 2.3.3.5). Catalysed by 2-methylcitrate synthase: C7J90_10020.
Isocitrate <=> Oxalosuccinate. Isocitrate + NADP+ <=> Oxalosuccinate + NADPH + H+ (R01899, EC 1.1.1.42). Catalysed by isocitrate dehydrogenase: C7J90_10015.
Oxalosuccinate <=> 2-Oxoglutarate. Oxalosuccinate <=> 2-Oxoglutarate + CO2 (R00268, EC 1.1.1.42). Catalysed by isocitrate dehydrogenase: C7J90_10015.
2-Oxoglutarate <=> L-Glutamate. L-Glutamate + NADP+ + H2O <=> 2-Oxoglutarate + Ammonia + NADPH + H+ (R00248, EC 1.4.1.13). Catalysed by glutamate synthase (NADPH) large chain: C7J90_02420; glutamate synthase (NADPH) small chain: C7J90_02415.
5-Oxopentanoate <=> Glutarate. 5-Oxopentanoate + NAD+ + H2O <=> Glutarate + NADH + H+ (R02401, EC 1.2.1.20). Catalysed by succinate-semialdehyde dehydrogenase / glutarate-semialdehyde dehydrogenase: C7J90_04405.
Glycine <=> L-Serine. 5,10-Methylenetetrahydrofolate + Glycine + H2O <=> Tetrahydrofolate + L-Serine (R00945, EC 2.1.2.1). Catalysed by glycine hydroxymethyltransferase: C7J90_00240.
Hydroxypyruvate <=> D-Glycerate. D-Glycerate + NAD+ <=> Hydroxypyruvate + NADH + H+ (R01388, EC 1.1.1.26). Catalysed by glyoxylate reductase: C7J90_06425.
D-Glycerate <=> 2-Phospho-D-glycerate. D-Glycerate + ATP <=> 2-Phospho-D-glycerate + ADP (R08572, EC 2.7.1.165). Catalysed by glycerate 2-kinase: C7J90_01025, C7J90_04895.
2-Phospho-D-glycerate <=> Phosphoenolpyruvate. 2-Phospho-D-glycerate <=> Phosphoenolpyruvate + H2O (R00658, EC 4.2.1.11). Catalysed by enolase 1/2/3: C7J90_00735.
trans-Cinnamate <=> cis-3-(3-Carboxyethenyl)-3,5-cyclohexadiene-1,2-diol. trans-Cinnamate + Oxygen + NADH + H+ <=> cis-3-(3-Carboxyethenyl)-3,5-cyclohexadiene-1,2-diol + NAD+ (R06783, EC 1.14.12.19). Catalysed by 3-phenylpropionate/trans-cinnamate dioxygenase ferredoxin reductase component: C7J90_03625.
Acetate <=> Acetyl-CoA. ATP + Acetate + CoA <=> AMP + Diphosphate + Acetyl-CoA (R00235, EC 6.2.1.1). Catalysed by acetyl-CoA synthetase: C7J90_03650, C7J90_10195.
Formate + Tetrahydrofolate <=> 10-Formyltetrahydrofolate. Tetrahydrofolate + Formate + ATP <=> ADP + Orthophosphate + 10-Formyltetrahydrofolate (R00943, EC 6.3.4.3). Catalysed by formate--tetrahydrofolate ligase: C7J90_10190.
10-Formyltetrahydrofolate <=> 5,10-Methenyltetrahydrofolate. 5,10-Methenyltetrahydrofolate + H2O <=> 10-Formyltetrahydrofolate + H+ (R01655, EC 3.5.4.9). Catalysed by methylenetetrahydrofolate dehydrogenase (NADP+) / methenyltetrahydrofolate cyclohydrolase: C7J90_07120.
5,10-Methenyltetrahydrofolate <=> 5,10-Methylenetetrahydrofolate. 5,10-Methylenetetrahydrofolate + NADP+ <=> 5,10-Methenyltetrahydrofolate + NADPH (R01220, EC 1.5.1.5). Catalysed by methylenetetrahydrofolate dehydrogenase (NADP+) / methenyltetrahydrofolate cyclohydrolase: C7J90_07120.
5,10-Methylenetetrahydrofolate <=> 5-Methyltetrahydrofolate. 5-Methyltetrahydrofolate + NAD+ <=> 5,10-Methylenetetrahydrofolate + NADH + H+ (R07168, EC 1.5.1.54). Catalysed by methionine synthase / methylenetetrahydrofolate reductase (NADH): C7J90_02805.
(2R)-3-Sulfolactate <=> 3-Sulfopyruvate. (2R)-3-Sulfolactate + NAD+ <=> 3-Sulfopyruvate + NADH + H+ (R07136, EC 1.1.1.37). Catalysed by malate dehydrogenase: mdh.
L-Aspartate <=> 4-Phospho-L-aspartate. ATP + L-Aspartate <=> ADP + 4-Phospho-L-aspartate (R00480, EC 2.7.2.4). Catalysed by aspartate kinase: C7J90_08410.
4-Phospho-L-aspartate <=> L-Aspartate 4-semialdehyde. L-Aspartate 4-semialdehyde + Orthophosphate + NADP+ <=> 4-Phospho-L-aspartate + NADPH + H+ (R02291, EC 1.2.1.11). Catalysed by aspartate-semialdehyde dehydrogenase: C7J90_08635.
Oxaloacetate <=> Phosphoenolpyruvate. ATP + Oxaloacetate <=> ADP + Phosphoenolpyruvate + CO2 (R00341, EC 4.1.1.49). Catalysed by phosphoenolpyruvate carboxykinase (ATP): pckA (C7J90_10450).
Nitrate <=> Nitrite. Nitrate + Hydroquinone <=> Nitrite + Quinone + H2O (R09497, EC 1.7.5.1). Catalysed by nitrate reductase / nitrite oxidoreductase, alpha subunit: C7J90_05055; nitrate reductase / nitrite oxidoreductase, beta subunit: narH; nitrate reductase gamma subunit: narI.
Acetaldehyde <=> Acetate. Acetaldehyde + NAD+ + H2O <=> Acetate + NADH + H+ (R00710, EC 1.2.1.3). Catalysed by aldehyde dehydrogenase (NAD+): C7J90_00285, C7J90_04995.
Glycolate <=> Glyoxylate. Glycolate + NAD+ <=> Glyoxylate + NADH + H+ (R00717, EC 1.1.1.26). Catalysed by glyoxylate reductase: C7J90_06425.
Fumarate + Acetoacetate <=> 4-Fumarylacetoacetate. Acetoacetate + Fumarate <=> 4-Fumarylacetoacetate + H2O (R01364, EC 3.7.1.2). Catalysed by fumarylacetoacetase: fahA (C7J90_05225).
Pyruvate <=> Phosphoenolpyruvate. ATP + Pyruvate <=> ADP + Phosphoenolpyruvate (R00200, EC 2.7.1.40). Catalysed by pyruvate kinase: pyk (C7J90_10025).
Pyruvate <=> Acetyl-CoA. Pyruvate + CoA + NAD+ <=> Acetyl-CoA + CO2 + NADH + H+ (R00209, EC 1.2.1.104). Catalysed by pyruvate dehydrogenase E1 component subunit alpha: pdhA (C7J90_07285); pyruvate dehydrogenase E1 component subunit beta: C7J90_07290; dihydrolipoyl dehydrogenase: lpdA (C7J90_07300), lpdA (C7J90_09140); pyruvate dehydrogenase E2 component (dihydrolipoyllysine-residue acetyltransferase): C7J90_07295.
Pyruvate <=> Acetyl-CoA. Acetyl-CoA + Formate <=> CoA + Pyruvate (R00212, EC 2.3.1.54). Catalysed by formate C-acetyltransferase: C7J90_04925.
Succinate semialdehyde <=> Succinate. Succinate semialdehyde + NAD+ + H2O <=> Succinate + NADH + H+ (R00713, EC 1.2.1.16). Catalysed by succinate-semialdehyde dehydrogenase / glutarate-semialdehyde dehydrogenase: C7J90_04405.
Succinate semialdehyde <=> Succinate. Succinate semialdehyde + NADP+ + H2O <=> Succinate + NADPH + H+ (R00714, EC 1.2.1.16, 1.2.1.79). Catalysed by succinate-semialdehyde dehydrogenase / glutarate-semialdehyde dehydrogenase: C7J90_04405.
L-Glutamate <=> L-Glutamine. 2 L-Glutamate + NADP+ <=> L-Glutamine + 2-Oxoglutarate + NADPH + H+ (R00114, EC 1.4.1.13). Catalysed by glutamate synthase (NADPH) large chain: C7J90_02420; glutamate synthase (NADPH) small chain: C7J90_02415.
L-Glutamate <=> 2-Oxoglutarate. L-Glutamate + NAD+ + H2O <=> 2-Oxoglutarate + Ammonia + NADH + H+ (R00243, EC 1.4.1.2). Catalysed by glutamate dehydrogenase: C7J90_06555.
2-Oxoglutarate <=> Succinyl-CoA. 2-Oxoglutarate + CoA + NAD+ <=> Succinyl-CoA + CO2 + NADH + H+ (R08549, EC 1.2.1.105). Catalysed by 2-oxoglutarate dehydrogenase E1 component: C7J90_08730; dihydrolipoyl dehydrogenase: lpdA; 2-oxoglutarate dehydrogenase E2 component (dihydrolipoamide succinyltransferase): sucB (C7J90_08725).
L-Glutamyl-tRNA(Glu) <=> (S)-4-Amino-5-oxopentanoate. L-Glutamyl-tRNA(Glu) + NADPH + H+ <=> (S)-4-Amino-5-oxopentanoate + tRNA(Glu) + NADP+ (R04109, EC 1.2.1.70). Catalysed by glutamyl-tRNA reductase: C7J90_09915.
(S)-4-Amino-5-oxopentanoate <=> 5-Aminolevulinate. 5-Aminolevulinate <=> (S)-4-Amino-5-oxopentanoate (R02272, EC 5.4.3.8). Catalysed by glutamate-1-semialdehyde 2,1-aminomutase: hemL (C7J90_09890), C7J90_11260.
5-Aminolevulinate <=> Porphobilinogen. 2 5-Aminolevulinate <=> Porphobilinogen + 2 H2O (R00036, EC 4.2.1.24). Catalysed by porphobilinogen synthase: C7J90_09895.
Porphobilinogen <=> Hydroxymethylbilane. 4 Porphobilinogen + H2O <=> Hydroxymethylbilane + 4 Ammonia (R00084, EC 2.5.1.61). Catalysed by hydroxymethylbilane synthase: C7J90_09905.
Hydroxymethylbilane <=> Uroporphyrinogen III. Hydroxymethylbilane <=> Uroporphyrinogen III + H2O (R03165, EC 4.2.1.75). Catalysed by uroporphyrinogen-III synthase: C7J90_09900.
Uroporphyrinogen III <=> Precorrin 2. 2 S-Adenosyl-L-methionine + Uroporphyrinogen III <=> 2 S-Adenosyl-L-homocysteine + Precorrin 2 (R03194, EC 2.1.1.107). Catalysed by uroporphyrin-III C-methyltransferase: cobA (C7J90_05045), cobA (C7J90_06375).
3-Phospho-D-glycerate <=> 3-Phosphonooxypyruvate. 3-Phospho-D-glycerate + NAD+ <=> 3-Phosphonooxypyruvate + NADH + H+ (R01513, EC 1.1.1.95). Catalysed by D-3-phosphoglycerate dehydrogenase / 2-oxoglutarate reductase: C7J90_10160.
D-Ribose 5-phosphate <=> 5-Phospho-alpha-D-ribose 1-diphosphate. ATP + D-Ribose 5-phosphate <=> AMP + 5-Phospho-alpha-D-ribose 1-diphosphate (R01049, EC 2.7.6.1). Catalysed by ribose-phosphate pyrophosphokinase: C7J90_02245.
D-Lysine <=> 6-Amino-2-oxohexanoate. D-Lysine + 2-Oxo acid <=> 6-Amino-2-oxohexanoate + D-Amino acid (R02851, EC 2.6.1.21). Catalysed by D-alanine transaminase: dat (C7J90_10285).
L-Serine <=> O-Acetyl-L-serine. L-Serine + Acetyl-CoA <=> O-Acetyl-L-serine + CoA (R00586, EC 2.3.1.30). Catalysed by serine O-acetyltransferase: cysE (C7J90_01995).
Hydrogen sulfide + O-Acetyl-L-serine <=> Acetate + L-Cysteine. O-Acetyl-L-serine + Hydrogen sulfide <=> L-Cysteine + Acetate (R00897, EC 2.5.1.47). Catalysed by cysteine synthase: cysK (C7J90_02175).
L-Serine <=> 5,10-Methylenetetrahydromethanopterin. L-Serine + 5,6,7,8-Tetrahydromethanopterin <=> 5,10-Methylenetetrahydromethanopterin + Glycine + H2O (R09099, EC 2.1.2.1). Catalysed by glycine hydroxymethyltransferase: C7J90_00240.
2-Phospho-D-glycerate <=> 3-Phospho-D-glycerate (R01518, EC 5.4.2.11, 5.4.2.12). Catalysed by 2,3-bisphosphoglycerate-dependent phosphoglycerate mutase: gpmA (C7J90_04150); 2,3-bisphosphoglycerate-independent phosphoglycerate mutase: C7J90_00740.
alpha-D-Glucose 6-phosphate <=> beta-D-Fructose 6-phosphate (R02740, EC 5.3.1.9). Catalysed by glucose-6-phosphate isomerase: C7J90_06570.
Homogentisate <=> 4-Maleylacetoacetate. Homogentisate + Oxygen <=> 4-Maleylacetoacetate (R02519, EC 1.13.11.5). Catalysed by homogentisate 1,2-dioxygenase: C7J90_05230.
Formate <=> CO2. Formate + NAD+ <=> H+ + CO2 + NADH (R00519, EC 1.17.1.9). Catalysed by formate dehydrogenase major subunit: C7J90_05580.
D-Gluconic acid <=> 6-Phospho-D-gluconate. ATP + D-Gluconic acid <=> ADP + 6-Phospho-D-gluconate (R01737, EC 2.7.1.12). Catalysed by gluconokinase: gntK (C7J90_11585).
L-Aspartate 4-semialdehyde <=> (2S,4S)-4-Hydroxy-2,3,4,5-tetrahydrodipicolinate. L-Aspartate 4-semialdehyde + Pyruvate <=> (2S,4S)-4-Hydroxy-2,3,4,5-tetrahydrodipicolinate + H2O (R10147, EC 4.3.3.7). Catalysed by 4-hydroxy-tetrahydrodipicolinate synthase: C7J90_08640.
Urea <=> HCO3- + Ammonia. Urea + 2 H2O <=> HCO3- + 2 Ammonia (R13420, EC 3.5.1.5). Catalysed by urease subunit alpha: ureC (C7J90_04570); urease subunit beta: C7J90_04565; urease subunit gamma: C7J90_04560.
Ammonia <=> L-Glutamine. ATP + L-Glutamate + Ammonia <=> ADP + Orthophosphate + L-Glutamine (R00253, EC 6.3.1.2). Catalysed by glutamine synthetase: glnA (C7J90_08355).
3'-Phosphoadenylyl sulfate <=> Adenylyl sulfate. 3'-Phosphoadenylyl sulfate + H2O <=> Adenylyl sulfate + Orthophosphate (R00508, EC 3.1.3.7). Catalysed by bifunctional oligoribonuclease and PAP phosphatase NrnA: C7J90_10055.
O-Succinyl-L-homoserine + Hydrogen sulfide <=> L-Homocysteine + Succinate (R01288, EC 2.5.1.48). Catalysed by cystathionine gamma-synthase: C7J90_02795.
Carbamoyl phosphate <=> Ammonia + CO2. ATP + Ammonia + HCO3- <=> ADP + Carbamoyl phosphate + H2O (R00150, EC 2.7.2.2). Catalysed by carbamate kinase: arcC (C7J90_03740).
D-Glucose 1-phosphate <=> UDP-glucose. UTP + D-Glucose 1-phosphate <=> Diphosphate + UDP-glucose (R00289, EC 2.7.7.9). Catalysed by UTP--glucose-1-phosphate uridylyltransferase: galU (C7J90_05125).
(R)-Lactate <=> Pyruvate. (R)-Lactate + NAD+ <=> Pyruvate + NADH + H+ (R00704, EC 1.1.1.28). Catalysed by D-lactate dehydrogenase: C7J90_06230.
Ethanol <=> Acetaldehyde. Ethanol + NAD+ <=> Acetaldehyde + NADH + H+ (R00754, EC 1.1.1.1). Catalysed by acetaldehyde dehydrogenase / alcohol dehydrogenase: C7J90_03455.
D-Fructose 1-phosphate <=> Glycerone phosphate. D-Fructose 1-phosphate <=> Glycerone phosphate + D-Glyceraldehyde (R02568, EC 4.1.2.13). Catalysed by fructose-bisphosphate aldolase, class I: C7J90_04085; fructose-bisphosphate aldolase, class II: fba.
alpha-D-Glucose <=> beta-D-Glucose (R01602, EC 5.1.3.3). Catalysed by aldose 1-epimerase: C7J90_05435.
beta-D-Glucose <=> beta-D-Glucose 6-phosphate. ATP + beta-D-Glucose <=> ADP + beta-D-Glucose 6-phosphate (R01600, EC 2.7.1.2). Catalysed by glucokinase: C7J90_09285.
alpha-D-Glucose <=> alpha-D-Glucose 6-phosphate. ATP + alpha-D-Glucose <=> ADP + alpha-D-Glucose 6-phosphate (R01786, EC 2.7.1.2). Catalysed by glucokinase: C7J90_09285.
D-Glucose 1-phosphate <=> alpha-D-Glucose 6-phosphate (R00959, EC 5.4.2.2). Catalysed by phosphoglucomutase: C7J90_07020.
Butanal <=> Butanoyl-CoA. Butanal + CoA + NAD+ <=> Butanoyl-CoA + NADH + H+ (R01172, EC 1.2.1.10). Catalysed by acetaldehyde dehydrogenase / alcohol dehydrogenase: C7J90_03455.
Benzoyl phosphate <=> Benzoate. Benzoyl phosphate + H2O <=> Benzoate + Orthophosphate (R01421, EC 3.6.1.7). Catalysed by acylphosphatase: C7J90_08680.
L-Homoserine <=> O-Phospho-L-homoserine. ATP + L-Homoserine <=> ADP + O-Phospho-L-homoserine (R01771, EC 2.7.1.39). Catalysed by homoserine kinase: C7J90_08425.
O-Phospho-L-homoserine <=> L-Threonine. O-Phospho-L-homoserine + H2O <=> L-Threonine + Orthophosphate (R01466, EC 4.2.3.1). Catalysed by threonine synthase: C7J90_08420.
L-Homoserine <=> L-Aspartate 4-semialdehyde. L-Homoserine + NAD+ <=> L-Aspartate 4-semialdehyde + NADH + H+ (R01773, EC 1.1.1.3). Catalysed by homoserine dehydrogenase: C7J90_08415.
L-Homoserine <=> L-Aspartate 4-semialdehyde. L-Homoserine + NADP+ <=> L-Aspartate 4-semialdehyde + NADPH + H+ (R01775, EC 1.1.1.3). Catalysed by homoserine dehydrogenase: C7J90_08415.
L-Homoserine <=> O-Succinyl-L-homoserine. Succinyl-CoA + L-Homoserine <=> CoA + O-Succinyl-L-homoserine (R01777, EC 2.3.1.46). Catalysed by homoserine O-acetyltransferase/O-succinyltransferase: C7J90_03040.
(S)-Lactate <=> Pyruvate. (S)-Lactate + NAD+ <=> Pyruvate + NADH + H+ (R00703, EC 1.1.1.27). Catalysed by L-lactate dehydrogenase: C7J90_10340.
N-Succinyl-LL-2,6-diaminoheptanedioate <=> LL-2,6-Diaminoheptanedioate. N-Succinyl-LL-2,6-diaminoheptanedioate + H2O <=> Succinate + LL-2,6-Diaminoheptanedioate (R02734, EC 3.5.1.18). Catalysed by succinyl-diaminopimelate desuccinylase: C7J90_10290.
meso-2,6-Diaminoheptanedioate <=> L-Lysine. meso-2,6-Diaminoheptanedioate <=> L-Lysine + CO2 (R00451, EC 4.1.1.20). Catalysed by diaminopimelate decarboxylase: lysA (C7J90_08665).
D-Fructose <=> D-Fructose 1-phosphate. Protein N(pi)-phospho-L-histidine + D-Fructose <=> Protein histidine + D-Fructose 1-phosphate (R03232, EC 2.7.1.202). Catalysed by fructose PTS system EIIBC or EIIC component: C7J90_01220.
2,3,4,5-Tetrahydrodipicolinate <=> (2S,4S)-4-Hydroxy-2,3,4,5-tetrahydrodipicolinate. 2,3,4,5-Tetrahydrodipicolinate + NAD+ + H2O <=> (2S,4S)-4-Hydroxy-2,3,4,5-tetrahydrodipicolinate + NADH + H+ (R04198, EC 1.17.1.8). Catalysed by 4-hydroxy-tetrahydrodipicolinate reductase: C7J90_08645.
2,3,4,5-Tetrahydrodipicolinate <=> (2S,4S)-4-Hydroxy-2,3,4,5-tetrahydrodipicolinate. 2,3,4,5-Tetrahydrodipicolinate + NADP+ + H2O <=> (2S,4S)-4-Hydroxy-2,3,4,5-tetrahydrodipicolinate + NADPH + H+ (R04199, EC 1.17.1.8). Catalysed by 4-hydroxy-tetrahydrodipicolinate reductase: C7J90_08645.
Chloroacetaldehyde <=> Chloroacetic acid. Chloroacetaldehyde + NAD+ + H2O <=> Chloroacetic acid + NADH + H+ (R05286, EC 1.2.1.3). Catalysed by aldehyde dehydrogenase (NAD+): C7J90_00285, C7J90_04995.
trans-3-Chloro-2-propene-1-ol <=> trans-3-Chloroallyl aldehyde. trans-3-Chloro-2-propene-1-ol + NAD+ <=> trans-3-Chloroallyl aldehyde + NADH + H+ (R05233, EC 1.1.1.1). Catalysed by acetaldehyde dehydrogenase / alcohol dehydrogenase: C7J90_03455.
trans-3-Chloroallyl aldehyde <=> trans-3-Chloroacrylic acid. trans-3-Chloroallyl aldehyde + H2O <=> trans-3-Chloroacrylic acid + 2 H+ (R05237, EC 1.2.1.3). Catalysed by aldehyde dehydrogenase (NAD+): C7J90_00285, C7J90_04995.
cis-3-Chloro-2-propene-1-ol <=> cis-3-Chloroallyl aldehyde. cis-3-Chloro-2-propene-1-ol + NAD+ <=> cis-3-Chloroallyl aldehyde + NADH + H+ (R05234, EC 1.1.1.1). Catalysed by acetaldehyde dehydrogenase / alcohol dehydrogenase: C7J90_03455.
cis-3-Chloroallyl aldehyde <=> cis-3-Chloroacrylic acid. cis-3-Chloroallyl aldehyde + H2O <=> cis-3-Chloroacrylic acid + 2 H+ (R05238, EC 1.2.1.3). Catalysed by aldehyde dehydrogenase (NAD+): C7J90_00285, C7J90_04995.
Phenylpropanoate <=> cis-3-(Carboxy-ethyl)-3,5-cyclo-hexadiene-1,2-diol. Phenylpropanoate + Oxygen + NADH + H+ <=> cis-3-(Carboxy-ethyl)-3,5-cyclo-hexadiene-1,2-diol + NAD+ (R06782, EC 1.14.12.19). Catalysed by 3-phenylpropionate/trans-cinnamate dioxygenase ferredoxin reductase component: C7J90_03625.
1-Hydroxymethylnaphthalene <=> 1-Naphthaldehyde. 1-Hydroxymethylnaphthalene + NAD+ <=> 1-Naphthaldehyde + NADH + H+ (R06917, EC 1.1.1.1). Catalysed by acetaldehyde dehydrogenase / alcohol dehydrogenase: C7J90_03455.
(2-Naphthyl)methanol <=> 2-Naphthaldehyde. (2-Naphthyl)methanol + NAD+ <=> 2-Naphthaldehyde + NADH + H+ (R06927, EC 1.1.1.1). Catalysed by acetaldehyde dehydrogenase / alcohol dehydrogenase: C7J90_03455.

[Modules complete in this genome]
Formaldehyde assimilation, ribulose monophosphate pathway (M00345)
Pentose phosphate pathway (Pentose phosphate cycle) (M00004)
Pentose phosphate pathway, oxidative phase, glucose-6P => ribulose-5P (M00006)
Pentose phosphate pathway, non-oxidative phase, fructose-6P => ribose-5P (M00007)
Assimilatory sulfate reduction, sulfate => H2S (M00176)
Phosphate acetyltransferase-acetate kinase pathway, acetyl-CoA => acetate (M00579)
Pentose phosphate pathway, archaea, fructose-6P => ribose-5P (M00580)
